Antarctobacter_heliothermus (AuReMe/HoloInteract): arsenic detoxification (yeast)
Organism: Antarctobacter heliothermus
3 reactions.
The model file names no subsystems; reactions are grouped by the subsystem or pathway that their identifiers have in BiGG, VMH, KEGG or MetaCyc, so a group may be only a fragment of its pathway.

reaction | equation | compartment | EC | gene rule | PMID
RXN-22315 | arsenous acid ⇌ arsenite + H+ | cytosol | - | - | -
RXN-22316 | arsenite ⇌ arsenite2- + H+ | cytosol | - | - | -
RXN-22317 | arsenite2- ⇌ arsenite3- + H+ | cytosol | - | - | -